Polyketide sugar unit biosynthesis in Herminiimonas arsenicoxydans
Subsystem of Path2Models BMID000000141491, a genome-scale metabolic model of Herminiimonas arsenicoxydans. It holds 4 reactions and 11 genes.
The model assigns no subsystems; reactions are grouped by the KEGG pathway of their KEGG reaction, so a group may be only a fragment of its pathway. Arrows are two-way because the pipeline did not curate directions.

reaction | equation | compartment | EC | gene rule | PMID
MNXR19172_i: dTDP-6-deoxy-L-talose:NADP+ 4-oxidoreductase | H(+) + dTDP-4-dehydro-6-deoxy-L-mannose(2-) + NADPH <-> NADP(+) + dTDP-6-deoxy-beta-L-mannose | intracellular | 1.1.1.133, 1.1.1.134 | HEAR1146 or HEAR1155 or MetaCyc_GJCA_1103_MONOMER or MetaCyc_GJCA_1112_MONOMER | -
MNXR20325_i: dTDP-4-dehydro-6-deoxy-D-glucose 3,5-epimerase | dTDP-4-dehydro-6-deoxy-L-mannose(2-) <-> dTDP-4-dehydro-6-deoxy-alpha-D-glucose | intracellular | 5.1.3.13 | HEAR1135 or HEAR1154 or MetaCyc_GJCA_1111_MONOMER | -
MNXR5009_i: dTDPglucose 4,6-hydro-lyase | H2O + dTDP-4-dehydro-6-deoxy-alpha-D-glucose <-> dTDP-alpha-D-glucose | intracellular | 4.2.1.46 | HEAR1152 or MetaCyc_GJCA_1109_MONOMER | -
MNXR31449_i: dTTP:alpha-D-glucose-1-phosphate thymidylyltransferase | H(+) + diphosphate(3-) + dTDP-alpha-D-glucose <-> H(+) + dTTP(3-) + alpha-D-glucose 1-phosphate(2-) | intracellular | 2.7.7.24, 2.7.7.33 | HEAR1153 or MetaCyc_GJCA_1110_MONOMER | -